Cardiolipin Biosynthesis CL(14:0/18:1(9Z)/20:1(11Z)/22:0) (SMP0096801, PW097824)

Organism: Drosophila melanogaster
Category: Metabolic

Description:
Cardiolipin (CL) is an important component of the inner mitochondrial membrane where it constitutes about 20% of the total lipid composition. It is essential for the optimal function of numerous enzymes that are involved in mitochondrial energy metabolism (Wikipedia). Cardiolipin biosynthesis occurs mainly in the mitochondria, but there also exists an alternative synthesis route for CDP-diacylglycerol that takes place in the endoplasmic reticulum. This second route may supplement this pathway. All membrane-localized enzymes are coloured dark green in the image. First, dihydroxyacetone phosphate (or glycerone phosphate) from glycolysis is used by the cytosolic enzyme glycerol-3-phosphate dehydrogenase [NAD(+)] to synthesize sn-glycerol 3-phosphate. Second, the mitochondrial outer membrane enzyme glycerol-3-phosphate acyltransferase esterifies an acyl-group to the sn-1 position of sn-glycerol 3-phosphate to form 1-acyl-sn-glycerol 3-phosphate (lysophosphatidic acid or LPA). Third, the enzyme 1-acyl-sn-glycerol-3-phosphate acyltransferase converts LPA into phosphatidic acid (PA or 1,2-diacyl-sn-glycerol 3-phosphate) by esterifying an acyl-group to the sn-2 position of the glycerol backbone. PA is then transferred to the inner mitochondrial membrane to continue cardiolipin synthesis. Fourth, magnesium-dependent phosphatidate cytidylyltransferase catalyzes the conversion of PA into CDP-diacylglycerol. Fifth, CDP-diacylglycerol--glycerol-3-phosphate 3-phosphatidyltransferase synthesizes phosphatidylglycerophosphate (PGP). Sixth, phosphatidylglycerophosphatase and protein-tyrosine phosphatase dephosphorylates PGP to form phosphatidylglycerol (PG). Last, cardiolipin synthase catalyzes the synthesis of cardiolipin by transferring a phosphatidyl group from a second CDP-diacylglycerol to PG. It requires a divalent metal cation cofactor.

Steps:
1. NADH + Dihydroxyacetone phosphate + Hydrogen Ion => NAD + Glycerol 3-phosphate; catalyst: Glycerol-3-phosphate dehydrogenase [NAD(+)], cytoplasmic (Gpdh)
2. Tetradecanoyl-CoA + Glycerol 3-phosphate => Coenzyme A + LPA(14:0/0:0); catalyst: BcDNA.GH07066 (mino)
3. Oleoyl-CoA + LPA(14:0/0:0) => Coenzyme A + PA(14:0/18:1(9Z)); catalyst: 1-acyl-sn-glycerol-3-phosphate acyltransferase (Agpat1)
4. Transport: PA(14:0/18:1(9Z)) [Mitochondrial Outer Membrane] => PA(14:0/18:1(9Z)) [Mitochondrial Inner Membrane]
5. Cytidine triphosphate + PA(14:0/18:1(9Z)) => CDP-DG(14:0/18:1(9Z)) + Pyrophosphate; catalyst: Phosphatidate cytidylyltransferase (CdsA-RA); EC 2.7.7.41
6. CDP-DG(14:0/18:1(9Z)) + Glycerol 3-phosphate => Cytidine monophosphate + PGP(14:0/18:1(9Z)); catalyst: CDP-diacylglycerol--glycerol-3-phosphate 3-phosphatidyltransferase (PL D); EC 2.7.8.5
7. Water + PGP(14:0/18:1(9Z)) => PG(14:0/18:1(9Z)) + Phosphate; catalyst: Phosphatidylglycerophosphatase and protein-tyrosine phosphatase 1 (PTPMT1)
8. PG(14:0/18:1(9Z)) + CDP-DG(20:1(11Z)/22:0) => Cytidine monophosphate + CL(14:0/18:1(9Z)/20:1(11Z)/22:0); catalyst: Probable cardiolipin synthase (CMP-forming) (CLS)

Linked pathways:
Glycolysis via Dihydroxyacetone phosphate

Proteins:
Phosphatidate cytidylyltransferase (CdsA-RA, B6IDT4); BcDNA.GH07066 (mino, Q9Y137); 1-acyl-sn-glycerol-3-phosphate acyltransferase (Agpat1, Q9VYJ4); Glycerol-3-phosphate dehydrogenase [NAD(+)], cytoplasmic (Gpdh, Q9VML0); CDP-diacylglycerol--glycerol-3-phosphate 3-phosphatidyltransferase (PL D, Q9VE36); Phosphatidylglycerophosphatase and protein-tyrosine phosphatase 1 (PTPMT1, Q9VCI6); Probable cardiolipin synthase (CMP-forming) (CLS, Q9VBN4)

Metabolites:
CDP-DG(14:0/18:1(9Z)); CDP-DG(20:1(11Z)/22:0); CL(14:0/18:1(9Z)/20:1(11Z)/22:0); Coenzyme A; Cytidine monophosphate; Cytidine triphosphate; Dihydroxyacetone phosphate; Glycerol 3-phosphate; Hydrogen Ion; LPA(14:0/0:0); NAD; NADH; Oleoyl-CoA; PA(14:0/18:1(9Z)); PG(14:0/18:1(9Z)); PGP(14:0/18:1(9Z)); Phosphate; Pyrophosphate; Tetradecanoyl-CoA; Water